# Biosynthesis of cofactors - Bacillus anthracis Vollum (part 1 of 2)
KEGG pathway banv01240
Organism: Bacillus anthracis Vollum (Prokaryotes > Bacteria > Bacilli > Bacillus)
Derived from the reference map by orthology, which does not show that the pathway is active here.
Class: Pathway map

## Pimeloyl-ACP biosynthesis, BioC-BioH pathway, malonyl-ACP => pimeloyl-ACP (module M00572, complete in this genome)
(1) Malonyl-[acyl-carrier protein] => Malonyl-[acp] methyl ester. S-Adenosyl-L-methionine + Malonyl-[acyl-carrier protein] <=> S-Adenosyl-L-homocysteine + Malonyl-[acp] methyl ester (R09543, EC 2.1.1.197). Catalysed by malonyl-CoA O-methyltransferase: DJ46_3027.
(2) Malonyl-[acp] methyl ester => 3-Ketoglutaryl-[acp] methyl ester. Malonyl-[acp] methyl ester + Malonyl-[acyl-carrier protein] <=> 3-Ketoglutaryl-[acp] methyl ester + CO2 + Acyl-carrier protein (R10115, EC 2.3.1.179). Catalysed by 3-oxoacyl-[acyl-carrier-protein] synthase II: fabF (DJ46_23).
(3) 3-Ketoglutaryl-[acp] methyl ester => 3-Hydroxyglutaryl-[acp] methyl ester. 3-Ketoglutaryl-[acp] methyl ester + NADPH + H+ <=> 3-Hydroxyglutaryl-[acp] methyl ester + NADP+ (R10116, EC 1.1.1.100). Catalysed by 3-oxoacyl-[acyl-carrier protein] reductase: DJ46_1956, DJ46_2118, DJ46_2170, fabG (DJ46_2330), DJ46_2625, fabG (DJ46_2690), DJ46_3538, DJ46_4582, DJ46_657.
(4) 3-Hydroxyglutaryl-[acp] methyl ester => Enoylglutaryl-[acp] methyl ester. 3-Hydroxyglutaryl-[acp] methyl ester <=> Enoylglutaryl-[acp] methyl ester + H2O (R10117, EC 4.2.1.59). Catalysed by 3-hydroxyacyl-[acyl-carrier-protein] dehydratase: DJ46_1668, fabZ (DJ46_4161).
(5) Enoylglutaryl-[acp] methyl ester => Glutaryl-[acp] methyl ester. Enoylglutaryl-[acp] methyl ester + NADPH + H+ <=> Glutaryl-[acp] methyl ester + NADP+ (R10118, EC 1.3.1.10). Catalysed by enoyl-[acyl-carrier protein] reductase I: fabI (DJ46_66).
(6) Glutaryl-[acp] methyl ester => 3-Ketopimeloyl-[acp] methyl ester. Glutaryl-[acp] methyl ester + Malonyl-[acyl-carrier protein] <=> 3-Ketopimeloyl-[acp] methyl ester + CO2 + Acyl-carrier protein (R10119, EC 2.3.1.179). Catalysed by 3-oxoacyl-[acyl-carrier-protein] synthase II: fabF.
(7) 3-Ketopimeloyl-[acp] methyl ester => 3-Hydroxypimeloyl-[acp] methyl ester. 3-Ketopimeloyl-[acp] methyl ester + NADPH + H+ <=> 3-Hydroxypimeloyl-[acp] methyl ester + NADP+ (R10120, EC 1.1.1.100). Catalysed by 3-oxoacyl-[acyl-carrier protein] reductase: DJ46_1956, DJ46_2118, DJ46_2170, fabG, DJ46_2625, DJ46_3538, DJ46_4582, DJ46_657.
(8) 3-Hydroxypimeloyl-[acp] methyl ester => Enoylpimeloyl-[acp] methyl ester. 3-Hydroxypimeloyl-[acp] methyl ester <=> Enoylpimeloyl-[acp] methyl ester + H2O (R10121, EC 4.2.1.59). Catalysed by 3-hydroxyacyl-[acyl-carrier-protein] dehydratase: DJ46_1668, fabZ.
(9) Enoylpimeloyl-[acp] methyl ester => Pimeloyl-[acyl-carrier protein] methyl ester. Enoylpimeloyl-[acp] methyl ester + NADPH + H+ <=> Pimeloyl-[acyl-carrier protein] methyl ester + NADP+ (R10122, EC 1.3.1.10). Catalysed by enoyl-[acyl-carrier protein] reductase I: fabI.
(10) Pimeloyl-[acyl-carrier protein] methyl ester => Pimeloyl-[acyl-carrier protein]. Pimeloyl-[acyl-carrier protein] methyl ester + H2O <=> Pimeloyl-[acyl-carrier protein] + Methanol (R09725, EC 3.1.1.85). Catalysed by pimeloyl-[acyl-carrier protein] methyl ester esterase: DJ46_3028.

## Riboflavin biosynthesis, plants and bacteria, GTP => riboflavin/FMN/FAD (module M00125, complete in this genome)
(1) GTP => 2,5-Diamino-6-(5-phospho-D-ribosylamino)pyrimidin-4(3H)-one. GTP + 4 H2O <=> Formate + 2,5-Diamino-6-(5-phospho-D-ribosylamino)pyrimidin-4(3H)-one + 2 Orthophosphate (R00425, EC 3.5.4.25). Catalysed by 3,4-dihydroxy 2-butanone 4-phosphate synthase / GTP cyclohydrolase II: ribA (DJ46_3023).
(2) 2,5-Diamino-6-(5-phospho-D-ribosylamino)pyrimidin-4(3H)-one => 5-Amino-6-(5'-phosphoribosylamino)uracil. 2,5-Diamino-6-(5-phospho-D-ribosylamino)pyrimidin-4(3H)-one + H2O <=> 5-Amino-6-(5'-phosphoribosylamino)uracil + Ammonia (R03459, EC 3.5.4.26). Catalysed by diaminohydroxyphosphoribosylaminopyrimidine deaminase / 5-amino-6-(5-phosphoribosylamino)uracil reductase: ribD (DJ46_3021).
(3) 5-Amino-6-(5'-phosphoribosylamino)uracil => 5-Amino-6-(5'-phospho-D-ribitylamino)uracil. 5-Amino-6-(5'-phospho-D-ribitylamino)uracil + NADP+ <=> 5-Amino-6-(5'-phosphoribosylamino)uracil + NADPH + H+ (R03458, EC 1.1.1.193). Catalysed by diaminohydroxyphosphoribosylaminopyrimidine deaminase / 5-amino-6-(5-phosphoribosylamino)uracil reductase: ribD.
(4) 5-Amino-6-(5'-phospho-D-ribitylamino)uracil => 5-Amino-6-(1-D-ribitylamino)uracil. 5-Amino-6-(5'-phospho-D-ribitylamino)uracil + H2O <=> 5-Amino-6-(1-D-ribitylamino)uracil + Orthophosphate (R07280, EC 3.1.3.104). Catalysed by 5-amino-6-(5-phospho-D-ribitylamino)uracil phosphatase: DJ46_15.
(5) New starting compound: D-Ribulose 5-phosphate => L-3,4-Dihydroxybutan-2-one 4-phosphate. D-Ribulose 5-phosphate <=> L-3,4-Dihydroxybutan-2-one 4-phosphate + Formate (R07281, EC 4.1.99.12). Catalysed by 3,4-dihydroxy 2-butanone 4-phosphate synthase / GTP cyclohydrolase II: ribA.
(6) 5-Amino-6-(1-D-ribitylamino)uracil + L-3,4-Dihydroxybutan-2-one 4-phosphate => 6,7-Dimethyl-8-(D-ribityl)lumazine. 5-Amino-6-(1-D-ribitylamino)uracil + L-3,4-Dihydroxybutan-2-one 4-phosphate <=> 6,7-Dimethyl-8-(D-ribityl)lumazine + 2 H2O + Orthophosphate (R04457, EC 2.5.1.78). Catalysed by 6,7-dimethyl-8-ribityllumazine synthase: ribH (DJ46_3025).
(7) 6,7-Dimethyl-8-(D-ribityl)lumazine => Riboflavin. 2 6,7-Dimethyl-8-(D-ribityl)lumazine <=> Riboflavin + 5-Amino-6-(1-D-ribitylamino)uracil (R00066, EC 2.5.1.9). Catalysed by riboflavin synthase: ribE (DJ46_3022).
(8) Riboflavin => FMN. ATP + Riboflavin <=> ADP + FMN (R00549, EC 2.7.1.26). Catalysed by riboflavin kinase / FMN adenylyltransferase: ribF (DJ46_2648).
(9) FMN => FAD. ATP + FMN <=> Diphosphate + FAD (R00161, EC 2.7.7.2). Catalysed by riboflavin kinase / FMN adenylyltransferase: ribF.

## Menaquinone biosynthesis, chorismate (+ polyprenyl-PP) => menaquinol (module M00116, complete in this genome)
(1) Chorismate <=> Isochorismate (R01717, EC 5.4.4.2). Catalysed by menaquinone-specific isochorismate synthase: DJ46_3769.
(2) Isochorismate => 2-Succinyl-5-enolpyruvyl-6-hydroxy-3-cyclohexene-1-carboxylate. Isochorismate + 2-Oxoglutarate <=> 2-Succinyl-5-enolpyruvyl-6-hydroxy-3-cyclohexene-1-carboxylate + CO2 (R08165, EC 2.2.1.9). Catalysed by 2-succinyl-5-enolpyruvyl-6-hydroxy-3-cyclohexene-1-carboxylate synthase: menD (DJ46_3768).
(3) 2-Succinyl-5-enolpyruvyl-6-hydroxy-3-cyclohexene-1-carboxylate => (1R,6R)-6-Hydroxy-2-succinylcyclohexa-2,4-diene-1-carboxylate. 2-Succinyl-5-enolpyruvyl-6-hydroxy-3-cyclohexene-1-carboxylate <=> (1R,6R)-6-Hydroxy-2-succinylcyclohexa-2,4-diene-1-carboxylate + Pyruvate (R08166, EC 4.2.99.20). Catalysed by 2-succinyl-6-hydroxy-2,4-cyclohexadiene-1-carboxylate synthase: menH (DJ46_3767).
(4) (1R,6R)-6-Hydroxy-2-succinylcyclohexa-2,4-diene-1-carboxylate => 2-Succinylbenzoate. 2-Succinylbenzoate + H2O <=> (1R,6R)-6-Hydroxy-2-succinylcyclohexa-2,4-diene-1-carboxylate (R04031, EC 4.2.1.113). Catalysed by o-succinylbenzoate synthase: menC (DJ46_3764).
(5) 2-Succinylbenzoate => 2-Succinylbenzoyl-CoA. ATP + 2-Succinylbenzoate + CoA <=> AMP + Diphosphate + 2-Succinylbenzoyl-CoA (R04030, EC 6.2.1.26). Catalysed by o-succinylbenzoate---CoA ligase: menE (DJ46_3765).
(6) 2-Succinylbenzoyl-CoA => 1,4-Dihydroxy-2-naphthoyl-CoA. 2-Succinylbenzoyl-CoA <=> 1,4-Dihydroxy-2-naphthoyl-CoA + H2O (R07263, EC 4.1.3.36). Catalysed by naphthoate synthase: menB (DJ46_3766).
(7) 1,4-Dihydroxy-2-naphthoyl-CoA => 1,4-Dihydroxy-2-naphthoate. 1,4-Dihydroxy-2-naphthoyl-CoA + H2O <=> 1,4-Dihydroxy-2-naphthoate + CoA (R07262, EC 3.1.2.28). Catalysed by 1,4-dihydroxy-2-naphthoyl-CoA hydrolase: DJ46_3829.
(8) 1,4-Dihydroxy-2-naphthoate + all-trans-Polyprenyl diphosphate => Demethylmenaquinol. all-trans-Polyprenyl diphosphate + 1,4-Dihydroxy-2-naphthoate <=> Demethylmenaquinol + Diphosphate + CO2 (R10757, EC 2.5.1.74). Catalysed by 1,4-dihydroxy-2-naphthoate polyprenyltransferase: menA (DJ46_1938), menA (DJ46_3770).
(9) Demethylmenaquinol => Menaquinol. Demethylmenaquinol + S-Adenosyl-L-methionine <=> Menaquinol + S-Adenosyl-L-homocysteine (R09736, EC 2.1.1.163). Catalysed by demethylmenaquinone methyltransferase / 2-methoxy-6-polyprenyl-1,4-benzoquinol methylase: menG (DJ46_356).

## Heme biosynthesis, bacteria, glutamyl-tRNA => coproporphyrin III => heme (module M00926, complete in this genome)
(1) L-Glutamyl-tRNA(Glu) => (S)-4-Amino-5-oxopentanoate. L-Glutamyl-tRNA(Glu) + NADPH + H+ <=> (S)-4-Amino-5-oxopentanoate + tRNA(Glu) + NADP+ (R04109, EC 1.2.1.70). Catalysed by glutamyl-tRNA reductase: hemA (DJ46_3372).
(2) (S)-4-Amino-5-oxopentanoate => 5-Aminolevulinate. 5-Aminolevulinate <=> (S)-4-Amino-5-oxopentanoate (R02272, EC 5.4.3.8). Catalysed by glutamate-1-semialdehyde 2,1-aminomutase: hemL (DJ46_3367), hemL (DJ46_4969).
(3) 5-Aminolevulinate => Porphobilinogen. 2 5-Aminolevulinate <=> Porphobilinogen + 2 H2O (R00036, EC 4.2.1.24). Catalysed by porphobilinogen synthase: DJ46_3368.
(4) Porphobilinogen => Hydroxymethylbilane. 4 Porphobilinogen + H2O <=> Hydroxymethylbilane + 4 Ammonia (R00084, EC 2.5.1.61). Catalysed by hydroxymethylbilane synthase: hemC (DJ46_3370).
(5) Hydroxymethylbilane => Uroporphyrinogen III. Hydroxymethylbilane <=> Uroporphyrinogen III + H2O (R03165, EC 4.2.1.75). Catalysed by uroporphyrinogen-III synthase: DJ46_3369; uroporphyrinogen III methyltransferase / synthase: cobA (DJ46_945).
(6) Uroporphyrinogen III => Coproporphyrinogen III. Uroporphyrinogen III <=> Coproporphyrinogen III + 4 CO2 (R03197, EC 4.1.1.37). Catalysed by uroporphyrinogen decarboxylase: hemE (DJ46_5523).
(7) Coproporphyrinogen III => Coproporphyrin III. Coproporphyrinogen III + 3 Oxygen <=> Coproporphyrin III + 3 Hydrogen peroxide (R04178, EC 1.3.3.15). Catalysed by protoporphyrinogen/coproporphyrinogen III oxidase: hemG (DJ46_1208), hemG (DJ46_5525).
(8) Coproporphyrin III => Fe-coproporphyrin III. Fe-coproporphyrin III + 2 H+ <=> Coproporphyrin III + Fe2+ (R11329, EC 4.99.1.9). Catalysed by protoporphyrin/coproporphyrin ferrochelatase: hemH (DJ46_2), hemH (DJ46_5524).
(9) Fe-coproporphyrin III => Heme. Fe-coproporphyrin III + 2 Hydrogen peroxide <=> Heme + 2 CO2 + 4 H2O (R11522, EC 1.3.98.5). Catalysed by hydrogen peroxide-dependent heme synthase: DJ46_4284.

## Tetrahydrofolate biosynthesis, GTP => THF (module M00126, complete in this genome)
(1) GTP => Formamidopyrimidine nucleoside triphosphate. GTP + H2O <=> Formamidopyrimidine nucleoside triphosphate (R00428, EC 3.5.4.16). Catalysed by GTP cyclohydrolase IA: folE (DJ46_354).
(2) Formamidopyrimidine nucleoside triphosphate => 2,5-Diaminopyrimidine nucleoside triphosphate. Formamidopyrimidine nucleoside triphosphate + H2O <=> 2,5-Diaminopyrimidine nucleoside triphosphate + Formate (R05046, EC 3.5.4.16). Catalysed by GTP cyclohydrolase IA: folE.
(3) 2,5-Diaminopyrimidine nucleoside triphosphate <=> 2,5-Diamino-6-(5'-triphosphoryl-3',4'-trihydroxy-2'-oxopentyl)-amino-4-oxopyrimidine (R05048, EC 3.5.4.16). Catalysed by GTP cyclohydrolase IA: folE.
(4) 2,5-Diamino-6-(5'-triphosphoryl-3',4'-trihydroxy-2'-oxopentyl)-amino-4-oxopyrimidine => 7,8-Dihydroneopterin 3'-triphosphate. 7,8-Dihydroneopterin 3'-triphosphate + H2O <=> 2,5-Diamino-6-(5'-triphosphoryl-3',4'-trihydroxy-2'-oxopentyl)-amino-4-oxopyrimidine (R04639, EC 3.5.4.16). Catalysed by GTP cyclohydrolase IA: folE.
(5) 7,8-Dihydroneopterin 3'-triphosphate => Dihydroneopterin phosphate. 7,8-Dihydroneopterin 3'-triphosphate + H2O <=> Dihydroneopterin phosphate + Diphosphate (R04638, EC 3.6.1.67). Catalysed by dihydroneopterin triphosphate diphosphatase: DJ46_1493.
(6) Dihydroneopterin phosphate => 7,8-Dihydroneopterin. Reaction R04621. No gene is listed for this step.
- Alternative to steps 5-6: 7,8-Dihydroneopterin 3'-triphosphate => 7,8-Dihydroneopterin. 7,8-Dihydroneopterin 3'-triphosphate + 3 H2O <=> 7,8-Dihydroneopterin + 3 Orthophosphate (R04620, EC 3.1.3.1). Catalysed by alkaline phosphatase: DJ46_1762, phoB (DJ46_3252).
(7) 7,8-Dihydroneopterin => 6-(Hydroxymethyl)-7,8-dihydropterin. 7,8-Dihydroneopterin <=> Glycolaldehyde + 6-(Hydroxymethyl)-7,8-dihydropterin (R03504, EC 4.1.2.25). Catalysed by 7,8-dihydroneopterin aldolase/epimerase/oxygenase: folB (DJ46_4467).
(8) 6-(Hydroxymethyl)-7,8-dihydropterin => 6-Hydroxymethyl-7,8-dihydropterin diphosphate. ATP + 6-(Hydroxymethyl)-7,8-dihydropterin <=> AMP + 6-Hydroxymethyl-7,8-dihydropterin diphosphate (R03503, EC 2.7.6.3). Catalysed by 2-amino-4-hydroxy-6-hydroxymethyldihydropteridine diphosphokinase: folK (DJ46_4468).
(9) From the product of step 7: 6-(Hydroxymethyl)-7,8-dihydropterin => Dihydropteroate. 6-(Hydroxymethyl)-7,8-dihydropterin + 4-Aminobenzoate <=> Dihydropteroate + H2O (R03066, EC 2.5.1.15). Catalysed by dihydropteroate synthase: folP (DJ46_4466).
(10) From the product of step 8: 6-Hydroxymethyl-7,8-dihydropterin diphosphate => Dihydropteroate. 6-Hydroxymethyl-7,8-dihydropterin diphosphate + 4-Aminobenzoate <=> Diphosphate + Dihydropteroate (R03067, EC 2.5.1.15). Catalysed by dihydropteroate synthase: folP.
(11) Dihydropteroate => Dihydrofolate. ATP + Dihydropteroate + L-Glutamate <=> ADP + Orthophosphate + Dihydrofolate (R02237, EC 6.3.2.12, 6.3.2.17). Catalysed by dihydrofolate synthase / folylpolyglutamate synthase: folC (DJ46_3363).
(12) Dihydrofolate <=> Tetrahydrofolate. Tetrahydrofolate + NAD+ <=> Dihydrofolate + NADH + H+ (R00936, EC 1.5.1.3). Catalysed by dihydrofolate reductase: dfrD (DJ46_1035). Alternatively: Tetrahydrofolate + NADP+ <=> Dihydrofolate + NADPH + H+ (R00939, EC 1.5.1.3). Catalysed by dihydrofolate reductase: dfrD.

## Siroheme biosynthesis, glutamyl-tRNA => siroheme (module M00846, complete in this genome)
(1) L-Glutamyl-tRNA(Glu) => (S)-4-Amino-5-oxopentanoate. Reaction R04109 (hemA), as in step 1 of module M00926.
(2) (S)-4-Amino-5-oxopentanoate => 5-Aminolevulinate. Reaction R02272 (hemL), as in step 2 of module M00926.
(3) 5-Aminolevulinate => Porphobilinogen. Reaction R00036 (DJ46_3368), as in step 3 of module M00926.
(4) Porphobilinogen => Hydroxymethylbilane. Reaction R00084 (hemC), as in step 4 of module M00926.
(5) Hydroxymethylbilane => Uroporphyrinogen III. Reaction R03165 (DJ46_3369, cobA), as in step 5 of module M00926.
(6) Uroporphyrinogen III => Precorrin 2. 2 S-Adenosyl-L-methionine + Uroporphyrinogen III <=> 2 S-Adenosyl-L-homocysteine + Precorrin 2 (R03194, EC 2.1.1.107). Catalysed by uroporphyrin-III C-methyltransferase: cobA (DJ46_271); uroporphyrinogen III methyltransferase / synthase: cobA.
(7) Precorrin 2 => Sirohydrochlorin. Precorrin 2 + NAD+ <=> Sirohydrochlorin + NADH + H+ (R03947, EC 1.3.1.76). Catalysed by precorrin-2 dehydrogenase: DJ46_273, DJ46_943.
(8) Sirohydrochlorin => Siroheme. Siroheme + 2 H+ <=> Fe2+ + Sirohydrochlorin (R02864, EC 4.99.1.4). Catalysed by sirohydrochlorin ferrochelatase: DJ46_272.

## Pyrimidine ribonucleotide biosynthesis, UMP => UDP/UTP,CDP/CTP (module M00052, complete in this genome)
(1) UMP <=> UDP. ATP + UMP <=> ADP + UDP (R00158, EC 2.7.4.22). Catalysed by uridylate kinase: pyrH (DJ46_2664), pyrH (DJ46_609).
(2) UDP <=> UTP. ATP + UDP <=> ADP + UTP (R00156, EC 2.7.4.6). Catalysed by nucleoside-diphosphate kinase: ndk (DJ46_358).
(3) UTP => CTP. ATP + UTP + Ammonia <=> ADP + Orthophosphate + CTP (R00571, EC 6.3.4.2). Catalysed by CTP synthase: pyrG (DJ46_4232). Alternatively: ATP + UTP + L-Glutamine + H2O <=> ADP + Orthophosphate + CTP + L-Glutamate (R00573, EC 6.3.4.2). Catalysed by CTP synthase: pyrG.
(4) CTP <=> CDP. ATP + CDP <=> ADP + CTP (R00570, EC 2.7.4.6). Catalysed by nucleoside-diphosphate kinase: ndk.

## NAD biosynthesis, aspartate => quinolinate => NAD (module M00115, complete in this genome)
(1) L-Aspartate => Iminoaspartate. L-Aspartate + Oxygen <=> Iminoaspartate + Hydrogen peroxide (R00481, EC 1.4.3.16). Catalysed by L-aspartate oxidase: nadB (DJ46_3336).
(2) Iminoaspartate => Quinolinate. Quinolinate + 2 H2O + Orthophosphate <=> Iminoaspartate + Glycerone phosphate (R04292, EC 2.5.1.72). Catalysed by quinolinate synthase: nadA (DJ46_3334).
(3) Quinolinate => Nicotinate D-ribonucleotide. Nicotinate D-ribonucleotide + Diphosphate + CO2 <=> Quinolinate + 5-Phospho-alpha-D-ribose 1-diphosphate (R03348, EC 2.4.2.19). Catalysed by nicotinate-nucleotide pyrophosphorylase (carboxylating): nadC (DJ46_3335).
(4) Nicotinate D-ribonucleotide => Deamino-NAD+. ATP + Nicotinate D-ribonucleotide <=> Diphosphate + Deamino-NAD+ (R03005, EC 2.7.7.18). Catalysed by nicotinate-nucleotide adenylyltransferase: nadD (DJ46_3237).
(5) Deamino-NAD+ => NAD+. ATP + Deamino-NAD+ + Ammonia <=> AMP + Diphosphate + NAD+ (R00189, EC 6.3.1.5). Catalysed by NAD+ synthase: nadE (DJ46_804).

## Pantothenate biosynthesis, valine/L-aspartate => pantothenate (module M00119, complete in this genome)
(1) L-Valine <=> 3-Methyl-2-oxobutanoic acid. L-Valine + 2-Oxoglutarate <=> 3-Methyl-2-oxobutanoic acid + L-Glutamate (R01214, EC 2.6.1.42). Catalysed by branched-chain amino acid aminotransferase: ilvE (DJ46_241), ilvE (DJ46_658).
(2) 3-Methyl-2-oxobutanoic acid => 2-Dehydropantoate. 5,10-Methylenetetrahydrofolate + 3-Methyl-2-oxobutanoic acid + H2O <=> Tetrahydrofolate + 2-Dehydropantoate (R01226, EC 2.1.2.11). Catalysed by 3-methyl-2-oxobutanoate hydroxymethyltransferase: panB (DJ46_382).
(3) 2-Dehydropantoate => (R)-Pantoate. (R)-Pantoate + NADP+ <=> 2-Dehydropantoate + NADPH + H+ (R02472, EC 1.1.1.169). Catalysed by 2-dehydropantoate 2-reductase: DJ46_2759, DJ46_692.
(4) New starting compound: L-Aspartate => beta-Alanine. L-Aspartate <=> beta-Alanine + CO2 (R00489, EC 4.1.1.11). Catalysed by aspartate 1-decarboxylase: panD (DJ46_384).
(5) (R)-Pantoate + beta-Alanine => Pantothenate. ATP + (R)-Pantoate + beta-Alanine <=> AMP + Diphosphate + Pantothenate (R02473, EC 6.3.2.1). Catalysed by pantoate--beta-alanine ligase: panC (DJ46_383).

## Coenzyme A biosynthesis, pantothenate => CoA (module M00120, complete in this genome)
(1) Pantothenate => D-4'-Phosphopantothenate. ATP + Pantothenate <=> ADP + D-4'-Phosphopantothenate (R03018, EC 2.7.1.33). Catalysed by type III pantothenate kinase: coaX (DJ46_4460); type II pantothenate kinase: coaA (DJ46_1669).
(2) D-4'-Phosphopantothenate => (R)-4'-Phosphopantothenoyl-L-cysteine. CTP + D-4'-Phosphopantothenate + L-Cysteine <=> CMP + Diphosphate + (R)-4'-Phosphopantothenoyl-L-cysteine (R04231, EC 6.3.2.5). Catalysed by phosphopantothenoylcysteine decarboxylase / phosphopantothenate---cysteine ligase: coaBC (DJ46_2708).
(3) (R)-4'-Phosphopantothenoyl-L-cysteine => Pantetheine 4'-phosphate. (R)-4'-Phosphopantothenoyl-L-cysteine <=> Pantetheine 4'-phosphate + CO2 (R03269, EC 4.1.1.36). Catalysed by phosphopantothenoylcysteine decarboxylase / phosphopantothenate---cysteine ligase: coaBC.
(4) Pantetheine 4'-phosphate => Dephospho-CoA. ATP + Pantetheine 4'-phosphate <=> Diphosphate + Dephospho-CoA (R03035, EC 2.7.7.3). Catalysed by pantetheine-phosphate adenylyltransferase: coaD (DJ46_2835).
(5) Dephospho-CoA => CoA. ATP + Dephospho-CoA <=> ADP + CoA (R00130, EC 2.7.1.24). Catalysed by dephospho-CoA kinase: coaE (DJ46_3495).

## Biotin biosynthesis, pimeloyl-ACP/CoA => biotin (module M00123, complete in this genome)
(1) Pimeloyl-[acyl-carrier protein] => 8-Amino-7-oxononanoate. Pimeloyl-[acyl-carrier protein] + L-Alanine <=> 8-Amino-7-oxononanoate + Acyl-carrier protein + CO2 (R10124, EC 2.3.1.47). Catalysed by 8-amino-7-oxononanoate synthase: bioF (DJ46_3029).
(2) New starting compound: Pimeloyl-CoA => 8-Amino-7-oxononanoate. Pimeloyl-CoA + L-Alanine <=> 8-Amino-7-oxononanoate + CoA + CO2 (R03210, EC 2.3.1.47). Catalysed by 8-amino-7-oxononanoate synthase: bioF.
(3) 8-Amino-7-oxononanoate => 7,8-Diaminononanoate. S-Adenosyl-L-methionine + 8-Amino-7-oxononanoate <=> S-Adenosyl-4-methylthio-2-oxobutanoate + 7,8-Diaminononanoate (R03231, EC 2.6.1.62). Catalysed by adenosylmethionine---8-amino-7-oxononanoate aminotransferase: bioA (DJ46_3031).
(4) 7,8-Diaminononanoate => Dethiobiotin. ATP + 7,8-Diaminononanoate + CO2 <=> ADP + Orthophosphate + Dethiobiotin (R03182, EC 6.3.3.3). Catalysed by dethiobiotin synthetase: bioD (DJ46_3030).
(5) Dethiobiotin => Biotin. Dethiobiotin + Sulfur donor + 2 S-Adenosyl-L-methionine + 2 e- + 2 H+ <=> Biotin + 2 L-Methionine + 2 5'-Deoxyadenosine (R01078, EC 2.8.1.6). Catalysed by biotin synthase: bioB (DJ46_3026).

## Molybdenum cofactor biosynthesis, GTP => molybdenum cofactor (module M00880, complete in this genome)
(1) GTP => (8S)-3',8-Cyclo-7,8-dihydroguanosine 5'-triphosphate. GTP + S-Adenosyl-L-methionine + Reduced acceptor <=> (8S)-3',8-Cyclo-7,8-dihydroguanosine 5'-triphosphate + 5'-Deoxyadenosine + L-Methionine + Acceptor (R09394, EC 4.1.99.22). Catalysed by GTP 3',8-cyclase: moaA (DJ46_2344), DJ46_3639, moaA (DJ46_935).
(2) (8S)-3',8-Cyclo-7,8-dihydroguanosine 5'-triphosphate => Precursor Z. (8S)-3',8-Cyclo-7,8-dihydroguanosine 5'-triphosphate + H2O <=> Precursor Z + Diphosphate (R11372, EC 4.6.1.17). Catalysed by cyclic pyranopterin monophosphate synthase: moaC (DJ46_3637).
